Beta oxidation of phytanic acid (peroxisomal) in Homo sapiens
Subsystem of blankName (saracardoso/Metabolic_Models), a genome-scale metabolic model of Homo sapiens. It holds 21 reactions and 24 genes.

1. MAR03480, EC 6.2.1.24
   AMP + phytanoyl-CoA + PPi <=> ATP + CoA + phytanic acid  (cytosol)
   Genes: SLC27A2
   Evidence: PMID 11356164, 11356164
   KEGG R03631; MetaNetX MNXR103785, MNXR108311

2. MAR03482, EC 6.2.1.24
   AMP + phytanoyl-CoA + PPi <=> ATP + CoA + phytanic acid  (peroxisome)
   Genes: SLC27A2
   Evidence: PMID 11356164, 11356164, 10198260
   KEGG R03631; MetaNetX MNXR108311

3. MAR03484, EC 1.14.11.18
   AKG + O2 + phytanoyl-CoA => 2-hydroxyphytanoyl-CoA + CO2 + succinate  (peroxisome)
   Genes: PHYH
   Evidence: PMID 8954107, 8954107, 16186124, 11555634
   KEGG R05722; MetaNetX MNXR109782

4. MAR03486, EC 4.1.-.-
   2-hydroxyphytanoyl-CoA => 2(S)-pristanal + formyl-CoA  (peroxisome)
   Genes: HACL1 or KRTAP11-1
   Evidence: PMID 10468558, 10468558, 9166898
   MetaNetX MNXR118525

5. MAR03488, EC 1.14.11.18
   2(S)-pristanal + H2O + NAD+ => (2R,6S,10S)-pristanate + 2 H+ + NADH  (peroxisome)
   Genes: PHYH
   Evidence: PMID 9662422, 9662422, 11356164, 11356164
   MetaNetX MNXR95747

6. MAR03489, EC 6.2.1.3
   (2R,6S,10S)-pristanate + ATP + CoA <=> (2S)-pristanoyl-CoA + AMP + PPi  (peroxisome)
   Genes: ACSL4 or ACSBG1 or ACOT2 or ACSL3 or ACSBG2 or SLC27A2 or ACSL1 or ACSL6 or ACOT4 or ACSL5 or MEIKIN
   Evidence: PMID 11356164, 11356164

7. MAR03491, EC 5.1.99.4
   (2R)-pristanoyl-CoA <=> (2S)-pristanoyl-CoA  (peroxisome)
   Genes: AMACR
   Evidence: PMID 11060344, 11060359, 7649182
   Rhea 40450, 40447; MetaNetX MNXR124916

8. MAR03498, EC 1.3.3.6
   (2S)-pristanoyl-CoA + O2 => H2O2 + trans-2,3-dehydropristanoyl-CoA  (peroxisome)
   Genes: ACOX3 or ACOX1
   Evidence: PMID 11356164, 9271077, 11356164, 8387517, 8943006, 15599942
   MetaNetX MNXR124340

9. MAR03501, EC 4.2.1.17
   H2O + trans-2,3-dehydropristanoyl-CoA => 3-hydroxypristanoyl-CoA  (peroxisome)
   Genes: HADHA and EHHADH and ECI1 and ECI2
   Evidence: PMID 11060359, 16385454, 8902629, 9089413
   MetaNetX MNXR124341

10. MAR03503, EC 1.1.1.35, 1.1.1.211
   3-hydroxypristanoyl-CoA + NAD+ => 3-ketopristanoyl-CoA + H+ + NADH  (peroxisome)
   Genes: ACAA1 and EHHADH and HSD17B4
   Evidence: PMID 11060359, 16385454, 8902629, 9089413

11. MAR03505, EC 2.3.1.154
   3-ketopristanoyl-CoA + CoA => 4,8,12-trimethyltridecanoyl-CoA + propanoyl-CoA  (peroxisome)
   Genes: ACAA1 and MYO5B
   Evidence: PMID 10706581, 16685654
   KEGG R05330; MetaNetX MNXR109488

12. MAR03506, EC 1.3.3.6
   4,8,12-trimethyltridecanoyl-CoA + O2 => (4R,8R,12R)-trimethyl-(2E)-tridecenoyl-CoA + H2O2  (peroxisome)
   Genes: ACOX3 or ACOX1
   Evidence: PMID 11356164, 9271077, 11356164, 9271077, 9469587

13. MAR03508, EC 4.2.1.17
   (4R,8R,12R)-trimethyl-(2E)-tridecenoyl-CoA + H2O => 3(R)-hydroxy-(4R,8R,12R)-trimethyl-tridecanoyl-CoA  (peroxisome)
   Genes: HADHA and EHHADH and ECI1 and ECI2
   Evidence: PMID 11060359, 11060359

14. MAR03509, EC 1.1.1.35, 1.1.1.211
   3(R)-hydroxy-(4R,8R,12R)-trimethyl-tridecanoyl-CoA + NAD+ => 3-oxo-(4R,8R,12R)-trimethyl-tridecanoyl-CoA + H+ + NADH  (peroxisome)
   Genes: ACAA1 and EHHADH and HSD17B4
   Evidence: PMID 11060359, 11060359

15. MAR03510, EC 2.3.1.16
   3-oxo-(4R,8R,12R)-trimethyl-tridecanoyl-CoA + CoA => (2R,6R,10R)-trimethyl-hendecanoyl-CoA + acetyl-CoA  (peroxisome)
   Genes: ACAA1 and MYO5B
   Evidence: PMID 11060359, 11060359

16. MAR03511, EC 5.1.99.4
   (2R,6R,10R)-trimethyl-hendecanoyl-CoA => (2S,6R,10R)-trimethyl-hendecanoyl-CoA  (peroxisome)
   Genes: AMACR
   Evidence: PMID 11060359, 11060359

17. MAR03512, EC 1.3.3.6
   (2S,6R,10R)-trimethyl-hendecanoyl-CoA + O2 => (2S,6R,10R)-trimethyl-(2E)-hendecenoyl-CoA + H2O2  (peroxisome)
   Genes: ACOX3 or ACOX1
   Evidence: PMID 11356164, 9271077, 11356164, 9271077

18. MAR03513, EC 4.2.1.17
   (2S,6R,10R)-trimethyl-(2E)-hendecenoyl-CoA + H2O => 3(R)-hydroxy-(2S,6R,10)-trimethyl-hendecanoyl-CoA  (peroxisome)
   Genes: HADHA and EHHADH and ECI1 and ECI2
   Evidence: PMID 11060359, 11060359

19. MAR03514, EC 1.1.1.35, 1.1.1.211
   3(R)-hydroxy-(2S,6R,10)-trimethyl-hendecanoyl-CoA + NAD+ => 3-oxo-(2S,6R,10R)-trimethyl-hendecanoyl-CoA + H+ + NADH  (peroxisome)
   Genes: ACAA1 and EHHADH and HSD17B4
   Evidence: PMID 11060359, 11060359

20. MAR03515, EC 2.3.1.154
   3-oxo-(2S,6R,10R)-trimethyl-hendecanoyl-CoA + CoA => 4(R),8-dimethyl-nonanoyl-CoA + propanoyl-CoA  (peroxisome)
   Genes: ACAA1 and MYO5B
   Evidence: PMID 11060359, 11060359

21. MAR03493, EC 6.2.1.-
   (2R)-pristanoyl-CoA + AMP + PPi <=> ATP + CoA + pristanic acid  (peroxisome)
   Genes: SLC27A2
   Evidence: PMID 11356164, 11356164, 10198260
   MetaNetX MNXR103786, MNXR123753

Genes: SLC27A2, PHYH, HACL1, KRTAP11-1, ACSL4, ACSBG1, ACOT2, ACSL3, ACSBG2, ACSL1, ACSL6, ACOT4, ACSL5, MEIKIN, AMACR, ACOX3, ACOX1, HADHA, EHHADH, ECI1, ECI2, ACAA1, HSD17B4, MYO5B